One subsystem of filtered-Reactions.tbl (DriesClose/Validation-PaRMMoSaHN), a genome-scale metabolic model of an organism or community that the file does not name: 6 reactions and 2 genes.

1. D-glucose-6-phosphate aldose-ketose-isomerase, EC 5.3.1.9
   D-glucose-6-phosphate <=> D-fructose-6-phosphate  (cytosol)
   Genes: MAHDIM_12300

2. L-glutamine:D-fructose-6-phosphate isomerase (deaminating), EC 2.6.1.16, 5.3.1.19
   L-Glutamine + D-fructose-6-phosphate <=> L-Glutamate + D-Glucosamine phosphate  (cytosol)
   Genes: MAHDIM_06085

3. L-glutamine:D-fructose-6-phosphate isomerase (deaminating), EC 2.6.1.16, 5.3.1.19
   L-Glutamine + 6-O-phosphonato-beta-D-fructofuranose <=> L-Glutamate + D-Glucosamine phosphate  (cytosol)
   Genes: MAHDIM_06085

4. beta-D-Glucose 6-phosphate ketol-isomerase, EC 5.3.1.9
   beta-D-Glucose 6-phosphate <=> D-fructose-6-phosphate  (cytosol)
   Genes: MAHDIM_12300

5. alpha-D-Glucose 6-phosphate ketol-isomerase, EC 5.3.1.9
   D-glucose-6-phosphate <=> beta-D-Glucose 6-phosphate  (cytosol)
   Genes: MAHDIM_12300

6. alpha-D-Glucose 6-phosphate ketol-isomerase, EC 5.3.1.9
   6-O-phosphonato-alpha-D-glucopyranose <=> 6-O-phosphonato-beta-D-fructofuranose  (cytosol)
   Genes: MAHDIM_12300

Subsystem: UDP-N-acetyl-D-galactosamine biosynthesis III